filtered-Reactions.tbl (DriesClose/Validation-PaRMMoSaHN): L-phenylalanine degradation IV (mammalian, via side chain)
Organism: an organism or community that the file does not name
3 reactions and 3 genes.

reaction | equation | compartment | EC | gene rule | PMID
rxn00483_c0: L-Tryptophan:2-oxoglutarate aminotransferase | 2-Oxoglutarate + L-Tryptophan <-> L-Glutamate + Indolepyruvate | cytosol | 2.6.1.1, 2.6.1.57, 2.6.1.27 | MAHDIM_00625 or MAHDIM_01400 or MAHDIM_10410 | -
rxn00493_c0: L-Phenylalanine:2-oxoglutarate aminotransferase | 2-Oxoglutarate + L-Phenylalanine <-> L-Glutamate + Phenylpyruvate | cytosol | 2.6.1.1, 2.6.1.57, 2.6.1.27 | MAHDIM_00625 or MAHDIM_01400 or MAHDIM_10410 | -
rxn01947_c0: 5-Hydroxy-L-tryptophan:2-oxoglutarate aminotransferase | 2-Oxoglutarate + 5-Hydroxy-L-tryptophan <-> L-Glutamate + 5-Hydroxyindolepyruvate | cytosol | 2.6.1.1, 2.6.1.57, 2.6.1.27 | MAHDIM_00625 or MAHDIM_01400 or MAHDIM_10410 | -